One subsystem of BIFADO (epalanques/MSBHH), a genome-scale metabolic model of an organism or community that the file does not name: 1 reaction.

Boundary reactions, boundary, leaves the system: D-Glucose_C6H12O6.

Subsystem: Glucose Transporter/Exchange